AGORA2 Leptotrichia hofstadii F0254: Pentose phosphate pathway
Organism: Leptotrichia hofstadii F0254
12 reactions and 16 genes.
Reactions are grouped by the subsystem they have in other AGORA2 strains.

reaction | equation | compartment | EC | gene rule | PMID
PPM: Phosphopentomutase | alpha-D-Ribose 1-phosphate <-> alpha-D-Ribose 5-phosphate | cytoplasm | 5.4.2.-, 5.4.2.2, 5.4.2.7 | GCWU000323_RS01285 | -
PRPPS: Phosphoribosylpyrophosphate Synthetase | ATP + alpha-D-Ribose 5-phosphate <-> AMP + H+ + 5-Phospho-alpha-D-ribose 1-diphosphate | cytoplasm | 2.7.6.1 | GCWU000323_RS10060 | -
RPI: Ribose-5-Phosphate Isomerase | alpha-D-Ribose 5-phosphate <-> D-ribulose 5-phosphate(2-) | cytoplasm | 5.3.1.6 | GCWU000323_RS03935 | -
RPE: Ribulose 5-Phosphate 3-Epimerase | D-ribulose 5-phosphate(2-) <-> D-xylulose 5-phosphate(2-) | cytoplasm | 5.1.3.1 | GCWU000323_RS07070 | -
TKT1: Transketolase | alpha-D-Ribose 5-phosphate + D-xylulose 5-phosphate(2-) <-> Glyceraldehyde 3-phosphate + Sedoheptulose 7-phosphate | cytoplasm | 2.2.1.1 | GCWU000323_RS11370 or GCWU000323_RS01060 or GCWU000323_RS09435 or GCWU000323_RS09430 or GCWU000323_RS11375 or GCWU000323_RS01065 | -
DRPAr: 2-Deoxy-D-ribose-5-phosphate acetaldehyde-lyase | 2-deoxy-D-ribose 5-phosphate(2-) <-> Acetaldehyde + Glyceraldehyde 3-phosphate | cytoplasm | 4.1.2.4 | GCWU000323_RS01230 | -
TALA: Transaldolase | Glyceraldehyde 3-phosphate + Sedoheptulose 7-phosphate <-> D-Erythrose 4-phosphate + D-Fructose 6-phosphate | cytoplasm | 2.2.1.2 | GCWU000323_RS10260 | -
FBA3: Sedoheptulose 1,7-bisphosphate D-glyceraldehyde-3-phosphate-lyase | Sedoheptulose 1,7-bisphosphate <-> Dihydroxyacetone phosphate + D-Erythrose 4-phosphate | cytoplasm | 4.1.2.13 | GCWU000323_RS07100 or GCWU000323_RS06170 | -
TKT2: Transketolase | D-Erythrose 4-phosphate + D-xylulose 5-phosphate(2-) <-> D-Fructose 6-phosphate + Glyceraldehyde 3-phosphate | cytoplasm | 2.2.1.1 | GCWU000323_RS09435 or GCWU000323_RS01060 or GCWU000323_RS11370 or GCWU000323_RS01065 or GCWU000323_RS09430 or GCWU000323_RS11375 | -
PFK_3: ATPSedoheptulose 7-phosphate 1-phosphotransferase | ATP + Sedoheptulose 7-phosphate -> ADP + H+ + Sedoheptulose 1,7-bisphosphate | cytoplasm | 2.7.1.11 | GCWU000323_RS03000 | -
XYLK: Xylulokinase | ATP + D-xylulose -> ADP + H+ + D-xylulose 5-phosphate(2-) | cytoplasm | 2.7.1.17 | GCWU000323_RS00200 | -
r0570: 2-Deoxy-D-Ribose 1-Phosphate 1, 5-Phosphomutase Ec:5.4.2.7 | 2-Deoxy-D-ribose 1-phosphate <-> 2-deoxy-D-ribose 5-phosphate(2-) | cytoplasm | 5.4.2.7 | GCWU000323_RS01285 | -

Genes: GCWU000323_RS01230, GCWU000323_RS07100, GCWU000323_RS06170, GCWU000323_RS03000, GCWU000323_RS01285, GCWU000323_RS10060, GCWU000323_RS07070, GCWU000323_RS03935, GCWU000323_RS10260, GCWU000323_RS11370, GCWU000323_RS01060, GCWU000323_RS09435, GCWU000323_RS09430, GCWU000323_RS11375, GCWU000323_RS01065, GCWU000323_RS00200